Pyruvate metabolism in Escherichia coli P0298942 1
Subsystem of AGORA2 Escherichia coli P0298942 1, a genome-scale metabolic model of Escherichia coli P0298942 1, version 2.01. It holds 24 reactions and 35 genes.

1. acetaldehyde dehydrogenase (acetylating), EC 1.2.1.10
   Acetaldehyde + Coenzyme A + Nicotinamide adenine dinucleotide ⇌ Acetyl-CoA + proton + Nicotinamide adenine dinucleotide - reduced  (cytosol)
   Genes: ECP02989421_RS09430 or ECP02989421_RS14580

2. Acetyl-CoA:carbon-dioxide ligase (ADP-forming), EC 6.4.1.2
   Acetyl-CoA + Carboxybiotin-carboxyl-carrier protein → Holocarboxylase (biotin covalent bound to Lys residue of apoC) + Malonyl-CoA  (cytosol)
   Genes: ECP02989421_RS01720 and ECP02989421_RS13975

3. Pyruvate-flavodoxin oxidoreductase (EC 1.2.7.-), EC 1.2.7.1
   Acetyl-CoA + Carbon dioxide + Reduced ferredoxin ⇌ Coenzyme A + Oxidized ferredoxin + proton + Pyruvate  (cytosol)
   Genes: ECP02989421_RS10740

4. D-Lactate Dehydrogenase, EC 1.1.1.28
   D-lactate + Nicotinamide adenine dinucleotide ⇌ proton + Nicotinamide adenine dinucleotide - reduced + Pyruvate  (cytosol)
   Genes: ECP02989421_RS10755 or ECP02989421_RS13015

5. pyruvate formate lyase, EC 2.3.1.54
   Coenzyme A + Pyruvate → Acetyl-CoA + Formate  (cytosol)
   Genes: (ECP02989421_RS22750 or ECP02989421_RS07370 or ECP02989421_RS18955) or (ECP02989421_RS07375 or ECP02989421_RS07795 or ECP02989421_RS22755)

6. phosphotransacetylase, EC 2.3.1.8
   Acetyl-CoA + hydrogenphosphate ⇌ Acetyl phosphate + Coenzyme A  (cytosol)
   Genes: ECP02989421_RS13880

7. acetate kinase, EC 2.7.2.1
   Acetate + ATP ⇌ Acetyl phosphate + ADP  (cytosol)
   Genes: ECP02989421_RS13875 or ECP02989421_RS18960

8. acylphosphatase (2), EC 3.6.1.7
   Acetyl phosphate + Water → Acetate + proton + hydrogenphosphate  (cytosol)
   Genes: ECP02989421_RS08140

9. Formate-hydrogen lyase, EC 1.2.1.2, 1.12.1.2
   Formate + proton → Carbon dioxide + Hydrogen  (cytosol)

10. pyruvate oxidase, EC 1.2.2.2
   Water + Pyruvate + Ubiquinone-8 → Acetate + Carbon dioxide + Ubiquinol-8  (cytosol)
   Genes: ECP02989421_RS07625

11. 2-Oxogluterate synthase, EC 1.2.4.2, 1.8.1.4, 2.3.1.61
   Carbon dioxide + Nicotinamide adenine dinucleotide - reduced + Succinyl-CoA → 2-Oxoglutarate + Coenzyme A + Nicotinamide adenine dinucleotide  (cytosol)
   Genes: ECP02989421_RS06855 or ECP02989421_RS06860

12. alcohol dehydrogenase (glycerol), EC 1.1.1.1
   D-Glyceraldehyde + proton + Nicotinamide adenine dinucleotide - reduced ⇌ Glycerol + Nicotinamide adenine dinucleotide  (cytosol)
   Genes: ECP02989421_RS03590 or ECP02989421_RS25630 or ECP02989421_RS20900 or ECP02989421_RS02515 or ECP02989421_RS09430

13. Lactaldehyde Dehydrogenase, EC 1.2.1.22
   Water + (S)-lactaldehyde + Nicotinamide adenine dinucleotide → 2 proton + L-lactate + Nicotinamide adenine dinucleotide - reduced  (cytosol)
   Genes: ECP02989421_RS20895 or ECP02989421_RS11170

14. L-Lactate dehydrogenase, irreversible
   2 Ferricytochrome c + L-lactate → 2 Ferrocytochrome C + 2 proton + Pyruvate  (cytosol)
   Genes: ECP02989421_RS21005

15. L-Lactate dehydrogenase (ubiquinone), EC 1.1.2.3
   L-lactate + Ubiquinone-8 → Pyruvate + Ubiquinol-8  (cytosol)
   Genes: ECP02989421_RS21005

16. L-Lactate dehydrogenase (menaquinone), EC 1.1.2.3
   L-lactate + Menaquinone 8 → Menaquinol 8 + Pyruvate  (cytosol)
   Genes: ECP02989421_RS21005

17. Malic Enzyme (NADP), EC 1.1.1.40
   L-malate + Nicotinamide adenine dinucleotide phosphate → Carbon dioxide + Nicotinamide adenine dinucleotide phosphate - reduced + Pyruvate  (cytosol)
   Genes: ECP02989421_RS14620

18. phosphoenolpyruvate carboxylase, reversible, EC 4.1.1.31
   proton + Oxaloacetate + hydrogenphosphate ⇌ Carbon dioxide + Water + Phosphoenolpyruvate  (cytosol)
   Genes: ECP02989421_RS22775

19. Dihydroxyacetone phosphotransferase, EC 2.7.1.121
   glycerone + Phosphoenolpyruvate → Dihydroxyacetone phosphate + Pyruvate  (cytosol)
   Genes: ECP02989421_RS09215 or ECP02989421_RS09215 or ECP02989421_RS09215 or ECP02989421_RS09220 or ECP02989421_RS09215 or ECP02989421_RS09225

20. Methylglyoxal Synthase, EC 4.2.3.3
   Dihydroxyacetone phosphate → methylglyoxal + hydrogenphosphate  (cytosol)
   Genes: ECP02989421_RS08110

21. Lactoylglutathione Lyase, EC 4.4.1.5
   Reduced glutathione + methylglyoxal → (R)-S-lactoylglutathionate(1-)  (cytosol)
   Genes: ECP02989421_RS04375

22. Hydroxyacylglutathione Hydrolase, EC 3.1.2.6
   Water + (R)-S-lactoylglutathionate(1-) → Reduced glutathione + proton + D-lactate  (cytosol)
   Genes: ECP02989421_RS01875

23. D-Lactate dehydrogenase irreversible, EC 1.1.2.4, 1.1.2.5
   2 Ferricytochrome c + D-lactate → 2 Ferrocytochrome C + 2 proton + Pyruvate  (cytosol)
   Genes: ECP02989421_RS13015 or ECP02989421_RS10755

24. D-lactate dehydrogenase, EC 1.1.2.4
   D-lactate + Ubiquinone-8 → Pyruvate + Ubiquinol-8  (cytosol)
   Genes: ECP02989421_RS10755 or ECP02989421_RS13015

Genes: ECP02989421_RS09430, ECP02989421_RS14580, ECP02989421_RS01720, ECP02989421_RS13975, ECP02989421_RS13875, ECP02989421_RS18960, ECP02989421_RS08140, ECP02989421_RS06855, ECP02989421_RS06860, ECP02989421_RS03590, ECP02989421_RS25630, ECP02989421_RS20900, ECP02989421_RS02515, ECP02989421_RS09215, ECP02989421_RS09220, ECP02989421_RS09225, ECP02989421_RS13015, ECP02989421_RS10755, ECP02989421_RS01875, ECP02989421_RS20895, ECP02989421_RS11170, ECP02989421_RS04375, ECP02989421_RS21005, ECP02989421_RS14620, ECP02989421_RS08110, ECP02989421_RS22750, ECP02989421_RS07370, ECP02989421_RS18955, ECP02989421_RS07375, ECP02989421_RS07795, ECP02989421_RS22755, ECP02989421_RS10740, ECP02989421_RS07625, ECP02989421_RS22775, ECP02989421_RS13880